Galactose metabolism in an organism or community that the file does not name
Subsystem of GCF_964246375.1 (pascalaldo/bigg_models_data), a genome-scale metabolic model of an organism or community that the file does not name. It holds 4 reactions and 5 genes.
The model file names no subsystems; reactions are grouped by the subsystem or pathway that their identifiers have in BiGG, VMH, KEGG or MetaCyc, so a group may be only a fragment of its pathway.

1. Galactose-6-phosphate isomerase (GAL6PI)
   D-Galactose 6-phosphate <=> D-Tagatose 6-phosphate  (cytosol)
   Genes: CLOINNGCF_964246375_05000 and CLOINNGCF_964246375_21830

2. CT6PT
   CTP + D-Tagatose 6-phosphate => CDP + H+ + D-Tagatose 1,6-biphosphate  (cytosol)
   Genes: CLOINNGCF_964246375_00835

3. UT6PT
   D-Tagatose 6-phosphate + UTP => H+ + D-Tagatose 1,6-biphosphate + UDP  (cytosol)
   Genes: CLOINNGCF_964246375_00835

4. Aldose 1-epimerase (galactose) (GALM2), EC 5.1.3.3
   Beta D-Galactose => D-Galactose  (cytosol)
   Genes: CLOINNGCF_964246375_15510 or CLOINNGCF_964246375_17500